Cyanoamino acid metabolism in Haemophilus influenzae (strain R2846 / 12)
Subsystem of Path2Models BMID000000142632, a genome-scale metabolic model of Haemophilus influenzae (strain R2846 / 12). It holds 3 reactions and 3 genes.
The model assigns no subsystems; reactions are grouped by the KEGG pathway of their KEGG reaction, so a group may be only a fragment of its pathway. Arrows are two-way because the pipeline did not curate directions.

reaction | equation | compartment | EC | gene rule | PMID
5,10-Methylenetetrahydrofolate:glycine hydroxymethyltransferase | (6R)-5,10-methylenetetrahydrofolate + H2O + glycine <-> L-serine + (6S)-5,6,7,8-tetrahydrofolate | intracellular | 2.1.2.1 | R2846_1427 | -
L-aspartate:ammonia ligase (AMP-forming) | H(+) + diphosphate(3-) + AMP + L-asparagine zwitterion <-> NH4(+) + ATP + L-aspartate(1-) | intracellular | 6.3.1.1, 6.3.5.4 | R2846_0020 or R2846_1581 | -
L-Asparagine amidohydrolase | NH4(+) + L-aspartate(1-) <-> L-asparagine zwitterion + H2O | intracellular | 3.5.1.1, 3.5.1.38, 3.5.5.4 | R2846_1581 or R2846_0020 | -

Genes: R2846_0020, R2846_1581, R2846_1427